One subsystem of AGORA 1.03 Holdemania filiformis VPI J1-31B-1, DSM 12042, a genome-scale metabolic model of Holdemania filiformis VPI J1-31B-1, DSM 12042: 9 reactions and 6 genes.

- 6-amino-2-oxohexanoic acid ⇌ 1-piperideine-2-carboxylate + Water in the cytosol. 6-Amino-2-oxohexanoate cyclation, no gene assigned.
- Water + N6-Acetyl-LL-2,6-diaminoheptanedioate → LL-2,6-Diaminoheptanedioate + acetate in the cytosol. N-acetyl-L,L-diaminopimelate deacetylase irreversible, encoded by 545696.5.peg.1770 or 545696.5.peg.3266.
- LL-2,6-Diaminoheptanedioate ⇌ meso-2,6-Diaminoheptanedioate in the cytosol. diaminopimelate epimerase (EC 5.1.1.7), encoded by 545696.5.peg.2010.
- meso-2,6-Diaminoheptanedioate + proton → carbon dioxide + L-lysinium(1+) in the cytosol. diaminopimelate decarboxylase (EC 4.1.1.20), no gene assigned.
- L-Aspartate 4-semialdehyde + pyruvate → 2,3-Dihydrodipicolinate + 2 Water + proton in the cytosol. dihydrodipicolinate synthase, encoded by 545696.5.peg.3082 or 545696.5.peg.319.
- 2,3-Dihydrodipicolinate + proton + Nicotinamide adenine dinucleotide phosphate - reduced → Nicotinamide adenine dinucleotide phosphate + 2,3,4,5-Tetrahydrodipicolinate in the cytosol. dihydrodipicolinate reductase (NADPH) (EC 1.3.1.26), encoded by 545696.5.peg.2091.
- L-glutamate(1-) + Water + proton + 2,3,4,5-Tetrahydrodipicolinate → LL-2,6-Diaminoheptanedioate + 2-Oxoglutarate in the cytosol. L,L-diaminopimelate aminotransferase (irreversible), no gene assigned.
- 2-Oxoglutarate + N6-Acetyl-LL-2,6-diaminoheptanedioate ⇌ N Acetyl L 2 amino 6 oxopimelate + L-glutamate(1-) in the cytosol. Acetyl-L,L-diaminopimelate aminotransferase, no gene assigned.
- L-2-Amino-6-oxopimelate → Water + proton + 2,3,4,5-Tetrahydrodipicolinate in the cytosol. L-2-Amino-6-oxopimelate conversion to 2,3,4,5-Tetrahydrodipicolinate (spontaneous), no gene assigned.

Subsystem: Lysine metabolism